Glycerophospholipid metabolism in Ruminococcus obeum A2-162
Subsystem of AGORA 1.03 Ruminococcus obeum A2-162, a genome-scale metabolic model of Ruminococcus obeum A2-162. It holds 152 reactions and 21 genes.

1. 14-methyl-hexa-decanoyl-ACP[acyl-carrier-protein] transferase
   14-methyl-hexa-decanoyl-ACP + CoA <-> acyl carrier protein + fa12coa,Anteiso-C17:0 CoA Anteisoheptadecanoyl-CoA  (cytosol)
   Genes: 657314.3.peg.61

2. 2-methylbutanoyl-CoA[acyl-carrier-protein] transferase
   2-methylbutanoyl-CoA(4-) + acyl carrier protein <-> 2-methylbutanoyl-ACP,2-methylbutyryl-ACP + CoA  (cytosol)
   Genes: 657314.3.peg.61

3. 12-methyl-tetra-decanoyl-ACP[acyl-carrier-protein] transferase
   12-methyl-tetra-decanoyl-ACP + CoA <-> acyl carrier protein + fa4coa,Anteiso-C15:0 CoA Anteisopentadecanoyl-CoA  (cytosol)
   Genes: 657314.3.peg.61

4. 2-methylpropionyl-CoA[acyl-carrier-protein] transferase
   acyl carrier protein + isobutyryl-CoA(4-) <-> 2-methylpropionyl-ACP,isobutyryl-ACP + CoA  (cytosol)
   Genes: 657314.3.peg.61

5. 14-methyl-pentadecanoyl-ACP[acyl-carrier-protein] transferase
   14-methyl-pentadecanoyl-ACP + CoA <-> acyl carrier protein + fa6coa,Iso-C16:0 CoA Isohexadecanoyl-CoA  (cytosol)
   Genes: 657314.3.peg.61

6. 15-methyl-hexa-decanoyl-ACP[acyl-carrier-protein] transferase
   15-methyl-hexa-decanoyl-ACP + CoA <-> acyl carrier protein + fa11coa, Iso-C17:0 CoA Isoheptadecanoyl-CoA  (cytosol)
   Genes: 657314.3.peg.61

7. 13-methyl-tetra-decanoyl-ACP[acyl-carrier-protein] transferase
   13-methyl-tetra-decanoyl-ACP + CoA <-> acyl carrier protein + fa3coa,Iso-C15:0 CoA Isopentadecanoyl-CoA  (cytosol)
   Genes: 657314.3.peg.61

8. 12-methyl-tridecanoyl-ACP[acyl-carrier-protein] transferase
   12-methyl-tridecanoyl-ACP + CoA <-> acyl carrier protein + fa1coa,Iso-C14:0 CoA Isotetradecanoyl-CoA  (cytosol)
   Genes: 657314.3.peg.61

9. 3-methylbutanoyl-CoA[acyl-carrier-protein] transferase
   acyl carrier protein + Isovaleryl-CoA <-> 3-methylbutanoyl-ACP,isovaleryl-ACP + CoA  (cytosol)
   Genes: 657314.3.peg.61

10. hexadecanoyl-ACP[acyl-carrier-protein] transferase
   CoA + Palmitoyl-ACP (n-C16:0ACP) <-> acyl carrier protein + Palmitoyl-CoA (n-C16:0CoA)  (cytosol)
   Genes: 657314.3.peg.61

11. stearyl-ACP[acyl-carrier-protein] transferase
   CoA + Octadecanoyl-ACP (n-C18:0ACP) <-> acyl carrier protein + Stearoyl-CoA (n-C18:0CoA)  (cytosol)
   Genes: 657314.3.peg.61

12. tetradecanoyl-ACP[acyl-carrier-protein] transferase
   CoA + Myristoyl-ACP (n-C14:0ACP) <-> acyl carrier protein + Tetradecanoyl-CoA (n-C14:0CoA)  (cytosol)
   Genes: 657314.3.peg.61

13. myristoyl-1-acylglycerol-3-phosphate O-acyltransferase
   1-tetradecanoyl-sn-glycerol 3-phosphate + Tetradecanoyl-CoA (n-C14:0CoA) -> CoA + 1,2-ditetradecanoyl-sn-glycerol 3-phosphate  (cytosol)
   Genes: 657314.3.peg.1104 or 657314.3.peg.887

14. CDP-diacylglycerol synthetase (n-C14:0), EC 2.7.7.41
   CTP + H+ + 1,2-ditetradecanoyl-sn-glycerol 3-phosphate -> CDP-1,2-ditetradecanoylglycerol + Diphosphate  (cytosol)
   Genes: 657314.3.peg.2884

15. Phosphatidylglycerol synthase (n-C14:0)
   CDP-1,2-ditetradecanoylglycerol + Glycerol 3-phosphate -> CMP + H+ + Phosphatidylglycerophosphate (ditetradecanoyl, n-C14:0)  (cytosol)
   Genes: 657314.3.peg.2385

16. Phosphatidylserine syntase (n-C14:0)
   CDP-1,2-ditetradecanoylglycerol + L-serine -> CMP + H+ + phosphatidylserine (ditetradecanoyl, n-C14:0)  (cytosol)
   Genes: 657314.3.peg.1642

17. Phosphatidylserine decarboxylase (n-C14:0)
   H+ + phosphatidylserine (ditetradecanoyl, n-C14:0) -> CO2 + phosphatidylethanolamine (ditetradecanoyl, n-C14:0)  (cytosol)
   Genes: 657314.3.peg.1643

18. stearoyl-1-acylglycerol-3-phosphate O-acyltransferase
   1-octadecanoyl-sn-glycerol 3-phosphate + Stearoyl-CoA (n-C18:0CoA) -> CoA + 1,2-dioctadecanoyl-sn-glycerol 3-phosphate  (cytosol)
   Genes: 657314.3.peg.1104 or 657314.3.peg.887

19. CDP-diacylglycerol synthetase (n-C18:0), EC 2.7.7.41
   CTP + H+ + 1,2-dioctadecanoyl-sn-glycerol 3-phosphate -> CDP-1,2-dioctadecanoylglycerol + Diphosphate  (cytosol)
   Genes: 657314.3.peg.2884

20. Phosphatidylglycerol synthase (n-C18:0), EC 2.7.8.5
   CDP-1,2-dioctadecanoylglycerol + Glycerol 3-phosphate -> CMP + H+ + Phosphatidylglycerophosphate (dioctadecanoyl, n-C18:0)  (cytosol)
   Genes: 657314.3.peg.2385

21. Phosphatidylserine syntase (n-C18:0), EC 2.7.8.8
   CDP-1,2-dioctadecanoylglycerol + L-serine -> CMP + H+ + phosphatidylserine (dioctadecanoyl, n-C18:0)  (cytosol)
   Genes: 657314.3.peg.1642

22. Phosphatidylserine decarboxylase (n-C18:0), EC 4.1.1.65
   H+ + phosphatidylserine (dioctadecanoyl, n-C18:0) -> CO2 + phosphatidylethanolamine (dioctadecanoyl, n-C18:0)  (cytosol)
   Genes: 657314.3.peg.1643

23. palmitoyl-1-acylglycerol-3-phosphate O-acyltransferase
   1-hexadecanoyl-sn-glycerol 3-phosphate + Palmitoyl-CoA (n-C16:0CoA) -> CoA + 1,2-dihexadecanoyl-sn-glycerol 3-phosphate  (cytosol)
   Genes: 657314.3.peg.1104 or 657314.3.peg.887

24. CDP-diacylglycerol synthetase (n-C16:0), EC 2.7.7.41
   CTP + H+ + 1,2-dihexadecanoyl-sn-glycerol 3-phosphate -> CDP-1,2-dihexadecanoylglycerol + Diphosphate  (cytosol)
   Genes: 657314.3.peg.2884

25. Phosphatidylglycerol synthase (n-C16:0), EC 2.7.8.5
   CDP-1,2-dihexadecanoylglycerol + Glycerol 3-phosphate -> CMP + H+ + Phosphatidylglycerophosphate (dihexadecanoyl, n-C16:0)  (cytosol)
   Genes: 657314.3.peg.2385

26. Phosphatidylserine syntase (n-C16:0), EC 2.7.8.8
   CDP-1,2-dihexadecanoylglycerol + L-serine -> CMP + H+ + phosphatidylserine (dihexadecanoyl, n-C16:0)  (cytosol)
   Genes: 657314.3.peg.1642

27. Phosphatidylserine decarboxylase (n-C16:0), EC 4.1.1.65
   H+ + phosphatidylserine (dihexadecanoyl, n-C16:0) -> CO2 + phosphatidylethanolamine (dihexadecanoyl, n-C16:0)  (cytosol)
   Genes: 657314.3.peg.1643

28. isotetradecanoyl-1-acylglycerol-3-phosphate O-acyltransferase
   1-isotetradecanoyl-sn-glycerol 3-phosphate (12-methyl-tridecanoyl, iso-C14) + fa1coa,Iso-C14:0 CoA Isotetradecanoyl-CoA -> CoA + H+ + 1,2-diisotetradecanoyl-sn-glycerol 3-phosphate (12-methyl-tridecanoyl, iso-C14)  (cytosol)
   Genes: 657314.3.peg.1104 or 657314.3.peg.887

29. isotetradecanoyl-phosphatidate cytidylyltransferase
   CTP + H+ + 1,2-diisotetradecanoyl-sn-glycerol 3-phosphate (12-methyl-tridecanoyl, iso-C14) -> CDP-1,2-diisotetradecanoylglycerol (12-methyl-tridecanoyl, iso-C14) + Diphosphate  (cytosol)
   Genes: 657314.3.peg.2884

30. isotetradecanoyl-CDPdiacylglycerolsn-glycerol-3-phosphate 3-phosphatidyltransferase
   CDP-1,2-diisotetradecanoylglycerol (12-methyl-tridecanoyl, iso-C14) + Glycerol 3-phosphate -> CMP + H+ + Phosphatidylglycerophosphate (12-methyltridecanoyl, iso-C14)  (cytosol)
   Genes: 657314.3.peg.2385

31. isotetradecanoyl-CDPdiacylglycerol-serine O-phosphatidyltransferase
   CDP-1,2-diisotetradecanoylglycerol (12-methyl-tridecanoyl, iso-C14) + L-serine -> CMP + H+ + Phosphatidylserine (12-methyl-tridecanoyl, iso-C14)  (cytosol)
   Genes: 657314.3.peg.1642

32. isotetradecanoyl-phosphatidylserine decarboxylase
   H+ + Phosphatidylserine (12-methyl-tridecanoyl, iso-C14) -> CO2 + Phosphatidylethanolamine (12-methyl-tridecanoyl, iso-C14)  (cytosol)
   Genes: 657314.3.peg.1643

33. isotetradecanoyl-glycerol-3-phosphate O-acyltransferase
   Glycerol 3-phosphate + H+ + fa1coa,Iso-C14:0 CoA Isotetradecanoyl-CoA -> 1-isotetradecanoyl-sn-glycerol 3-phosphate (12-methyl-tridecanoyl, iso-C14) + CoA  (cytosol)
   Genes: 657314.3.peg.2345 and 657314.3.peg.2749

34. isopentadecanoyl-1-acylglycerol-3-phosphate O-acyltransferase
   1-isopentadecanoyl-sn-glycerol 3-phosphate (13-methyl-tetradecanoyl, iso-C15) + fa3coa,Iso-C15:0 CoA Isopentadecanoyl-CoA -> CoA + H+ + 1,2-diisopentadecanoyl-sn-glycerol 3-phosphate (13-methyl-tetradecanoyl, iso-C15)  (cytosol)
   Genes: 657314.3.peg.1104 or 657314.3.peg.887

35. isopentadecanoyl-phosphatidate cytidylyltransferase
   CTP + H+ + 1,2-diisopentadecanoyl-sn-glycerol 3-phosphate (13-methyl-tetradecanoyl, iso-C15) -> CDP-1,2-diisopentadecanoylglycerol (13-methyl-tetradecanoyl, iso-C15) + Diphosphate  (cytosol)
   Genes: 657314.3.peg.2884

36. isopentadecanoyl-CDPdiacylglycerolsn-glycerol-3-phosphate 3-phosphatidyltransferase
   CDP-1,2-diisopentadecanoylglycerol (13-methyl-tetradecanoyl, iso-C15) + Glycerol 3-phosphate -> CMP + H+ + Phosphatidylglycerophosphate (13-methyltetradecanoyl, iso-C15)  (cytosol)
   Genes: 657314.3.peg.2385

37. isopentadecanoyl-CDPdiacylglycerol-serine O-phosphatidyltransferase
   CDP-1,2-diisopentadecanoylglycerol (13-methyl-tetradecanoyl, iso-C15) + L-serine -> CMP + H+ + Phosphatidylserine (13-methyl-tetradecanoyl, iso-C15)  (cytosol)
   Genes: 657314.3.peg.1642

38. isopentadecanoyl-phosphatidylserine decarboxylase
   H+ + Phosphatidylserine (13-methyl-tetradecanoyl, iso-C15) -> CO2 + Phosphatidylethanolamine (13-methyl-tetradecanoyl, iso-C15)  (cytosol)
   Genes: 657314.3.peg.1643

39. isopentadecanoyl-glycerol-3-phosphate O-acyltransferase
   Glycerol 3-phosphate + H+ + fa3coa,Iso-C15:0 CoA Isopentadecanoyl-CoA -> 1-isopentadecanoyl-sn-glycerol 3-phosphate (13-methyl-tetradecanoyl, iso-C15) + CoA  (cytosol)
   Genes: 657314.3.peg.2345 and 657314.3.peg.2749

40. isoheptadecanoyl-1-acylglycerol-3-phosphate O-acyltransferase
   1-isoheptadecanoyl-sn-glycerol 3-phosphate (15-methyl-hexadecanoyl, iso-C17) + fa11coa, Iso-C17:0 CoA Isoheptadecanoyl-CoA -> CoA + 1,2-diisoheptadecanoyl-sn-glycerol 3-phosphate (15-methyl-hexadecanoyl, iso-C17)  (cytosol)
   Genes: 657314.3.peg.1104 or 657314.3.peg.887

41. isoheptadecanoyl-phosphatidate cytidylyltransferase
   CTP + H+ + 1,2-diisoheptadecanoyl-sn-glycerol 3-phosphate (15-methyl-hexadecanoyl, iso-C17) -> CDP-1,2-diisoheptadecanoylglycerol (15-methyl-hexadecanoyl, iso-C17) + Diphosphate  (cytosol)
   Genes: 657314.3.peg.2884

42. isoheptadecanoyl-CDPdiacylglycerolsn-glycerol-3-phosphate 3-phosphatidyltransferase
   CDP-1,2-diisoheptadecanoylglycerol (15-methyl-hexadecanoyl, iso-C17) + Glycerol 3-phosphate -> CMP + H+ + Phosphatidylglycerophosphate (15-methyl-hexadecanoyl, iso-C17)  (cytosol)
   Genes: 657314.3.peg.2385

43. isoheptadecanoyl-CDPdiacylglycerol-serine O-phosphatidyltransferase
   CDP-1,2-diisoheptadecanoylglycerol (15-methyl-hexadecanoyl, iso-C17) + L-serine -> CMP + H+ + Phosphatidylserine (15-methyl-hexadecanoyl, iso-C17)  (cytosol)
   Genes: 657314.3.peg.1642

44. isoheptadecanoyl-phosphatidylserine decarboxylase
   H+ + Phosphatidylserine (15-methyl-hexadecanoyl, iso-C17) -> CO2 + Phosphatidylethanolamine (15-methyl-hexadecanoyl, iso-C17)  (cytosol)
   Genes: 657314.3.peg.1643

45. isoheptadecanoyl-glycerol-3-phosphate O-acyltransferase
   Glycerol 3-phosphate + fa11coa, Iso-C17:0 CoA Isoheptadecanoyl-CoA -> 1-isoheptadecanoyl-sn-glycerol 3-phosphate (15-methyl-hexadecanoyl, iso-C17) + CoA  (cytosol)
   Genes: 657314.3.peg.2345 and 657314.3.peg.2749

46. isohexadecanoyl-1-acylglycerol-3-phosphate O-acyltransferase
   1-isohexadecanoyl-sn-glycerol 3-phosphate (14-methyl-pentadecanoyl, iso-C16) + fa6coa,Iso-C16:0 CoA Isohexadecanoyl-CoA -> CoA + H+ + 1,2-diisohexadecanoyl-sn-glycerol 3-phosphate (14-methyl-pentadecanoyl, iso-C16)  (cytosol)
   Genes: 657314.3.peg.1104 or 657314.3.peg.887

47. isohexadecanoyl-phosphatidate cytidylyltransferase
   CTP + H+ + 1,2-diisohexadecanoyl-sn-glycerol 3-phosphate (14-methyl-pentadecanoyl, iso-C16) -> CDP-1,2-diisohexadecanoylglycerol (14-methyl-pentadecanoyl, iso-C16) + Diphosphate  (cytosol)
   Genes: 657314.3.peg.2884

48. isohexadecanoyl-CDPdiacylglycerolsn-glycerol-3-phosphate 3-phosphatidyltransferase
   CDP-1,2-diisohexadecanoylglycerol (14-methyl-pentadecanoyl, iso-C16) + Glycerol 3-phosphate -> CMP + H+ + Phosphatidylglycerophosphate (14-methylpentadecanoyl, iso-C16)  (cytosol)
   Genes: 657314.3.peg.2385

49. isohexadecanoyl-CDPdiacylglycerol-serine O-phosphatidyltransferase
   CDP-1,2-diisohexadecanoylglycerol (14-methyl-pentadecanoyl, iso-C16) + L-serine -> CMP + H+ + Phosphatidylserine (14-methyl-pentadecanoyl, iso-C16)  (cytosol)
   Genes: 657314.3.peg.1642

50. isohexadecanoyl-phosphatidylserine decarboxylase
   H+ + Phosphatidylserine (14-methyl-pentadecanoyl, iso-C16) -> CO2 + Phosphatidylethanolamine (14-methyl-pentadecanoyl, iso-C16)  (cytosol)
   Genes: 657314.3.peg.1643

51. isohexadecanoyl-glycerol-3-phosphate O-acyltransferase
   Glycerol 3-phosphate + H+ + fa6coa,Iso-C16:0 CoA Isohexadecanoyl-CoA -> 1-isohexadecanoyl-sn-glycerol 3-phosphate (14-methyl-pentadecanoyl, iso-C16) + CoA  (cytosol)
   Genes: 657314.3.peg.2345 and 657314.3.peg.2749

52. anteisopentadecanoyl-1-acylglycerol-3-phosphate O-acyltransferase
   1-anteisopentadecanoyl-sn-glycerol 3-phosphate (12-methyl-tetradecanoyl, anteiso-C15) + fa4coa,Anteiso-C15:0 CoA Anteisopentadecanoyl-CoA -> CoA + H+ + 1,2-dianteisopentadecanoyl-sn-glycerol 3-phosphate (12-methyl-tetradecanoyl, anteiso-C15)  (cytosol)
   Genes: 657314.3.peg.1104 or 657314.3.peg.887

53. anteisopentadecanoyl-phosphatidate cytidylyltransferase
   CTP + H+ + 1,2-dianteisopentadecanoyl-sn-glycerol 3-phosphate (12-methyl-tetradecanoyl, anteiso-C15) -> CDP-1,2-dianteisopentadecanoylglycerol (12-methyl-tetradecanoyl, anteiso-C15) + Diphosphate  (cytosol)
   Genes: 657314.3.peg.2884

54. anteisopentadecanoyl-CDPdiacylglycerolsn-glycerol-3-phosphate 3-phosphatidyltransferase
   CDP-1,2-dianteisopentadecanoylglycerol (12-methyl-tetradecanoyl, anteiso-C15) + Glycerol 3-phosphate -> CMP + H+ + Phosphatidylglycerophosphate (12-methyl-tetradecanoyl, anteiso-C15)  (cytosol)
   Genes: 657314.3.peg.2385

55. anteisopentadecanoyl-CDPdiacylglycerol-serine O-phosphatidyltransferase
   CDP-1,2-dianteisopentadecanoylglycerol (12-methyl-tetradecanoyl, anteiso-C15) + L-serine -> CMP + H+ + Phosphatidylserine (12-methyl-tetradecanoyl, anteiso-C15)  (cytosol)
   Genes: 657314.3.peg.1642

56. anteisopentadecanoyl-phosphatidylserine decarboxylase
   H+ + Phosphatidylserine (12-methyl-tetradecanoyl, anteiso-C15) -> CO2 + Phosphatidylethanolamine (12-methyl-tetradecanoyl, anteiso-C15)  (cytosol)
   Genes: 657314.3.peg.1643

57. anteisopentadecanoyl-glycerol-3-phosphate O-acyltransferase
   fa4coa,Anteiso-C15:0 CoA Anteisopentadecanoyl-CoA + Glycerol 3-phosphate + H+ -> 1-anteisopentadecanoyl-sn-glycerol 3-phosphate (12-methyl-tetradecanoyl, anteiso-C15) + CoA  (cytosol)
   Genes: 657314.3.peg.2345 and 657314.3.peg.2749

58. anteisoheptadecanoyl-1-acylglycerol-3-phosphate O-acyltransferase
   1-anteisoheptadecanoyl-sn-glycerol 3-phosphate (14-methyl-hexadecanoyl, anteiso-C17) + fa12coa,Anteiso-C17:0 CoA Anteisoheptadecanoyl-CoA -> CoA + 1,2-dianteisoheptadecanoyl-sn-glycerol 3-phosphate (14-methyl-hexadecanoyl, anteiso-C17)  (cytosol)
   Genes: 657314.3.peg.1104 or 657314.3.peg.887

59. anteisoheptadecanoyl-phosphatidate cytidylyltransferase
   CTP + H+ + 1,2-dianteisoheptadecanoyl-sn-glycerol 3-phosphate (14-methyl-hexadecanoyl, anteiso-C17) -> CDP-1,2-dianteisoheptadecanoylglycerol (14-methyl-hexadecanoyl, anteiso-C17) + Diphosphate  (cytosol)
   Genes: 657314.3.peg.2884

60. anteisoheptadecanoyl-CDPdiacylglycerolsn-glycerol-3-phosphate 3-phosphatidyltransferase
   CDP-1,2-dianteisoheptadecanoylglycerol (14-methyl-hexadecanoyl, anteiso-C17) + Glycerol 3-phosphate -> CMP + H+ + Phosphatidylglycerophosphate (14-methyl-hexadecanoyl, anteiso-C17)  (cytosol)
   Genes: 657314.3.peg.2385

61. anteisoheptadecanoyl-CDPdiacylglycerol-serine O-phosphatidyltransferase
   CDP-1,2-dianteisoheptadecanoylglycerol (14-methyl-hexadecanoyl, anteiso-C17) + L-serine -> CMP + H+ + Phosphatidylserine (14-methyl-hexadecanoyl, anteiso-C17)  (cytosol)
   Genes: 657314.3.peg.1642

62. anteisoheptadecanoyl-phosphatidylserine decarboxylase
   H+ + Phosphatidylserine (14-methyl-hexadecanoyl, anteiso-C17) -> CO2 + Phosphatidylethanolamine (14-methyl-hexadecanoyl, anteiso-C17)  (cytosol)
   Genes: 657314.3.peg.1643

63. anteisoheptadecanoyl-glycerol-3-phosphate O-acyltransferase
   fa12coa,Anteiso-C17:0 CoA Anteisoheptadecanoyl-CoA + Glycerol 3-phosphate -> 1-anteisoheptadecanoyl-sn-glycerol 3-phosphate (14-methyl-hexadecanoyl, anteiso-C17) + CoA  (cytosol)
   Genes: 657314.3.peg.2345 and 657314.3.peg.2749

64. myristoyl-cardiolipin synthase
   2 Phosphatidylglycerol (ditetradecanoyl, n-C14:0) <-> cardiolipin (tetratetradecanoyl, n-C14:0) + Glycerol  (cytosol)
   Genes: 657314.3.peg.1505 or 657314.3.peg.2392 or 657314.3.peg.822

65. palmitoyl-cardiolipin synthase
   2 Phosphatidylglycerol (dihexadecanoyl, n-C16:0) <-> cardiolipin (tetrahexadecanoyl, n-C16:0) + Glycerol  (cytosol)
   Genes: 657314.3.peg.1505 or 657314.3.peg.2392 or 657314.3.peg.822

66. stearoyl-cardiolipin synthase
   2 Phosphatidylglycerol (dioctadecanoyl, n-C18:0) <-> cardiolipin (tetraoctadecanoyl, n-C18:0) + Glycerol  (cytosol)
   Genes: 657314.3.peg.1505 or 657314.3.peg.2392 or 657314.3.peg.822

67. anteisopentadecanoyl-cardiolipin synthase
   2 Phosphatidylglycerol (12-methyl-tetradecanoyl, anteiso-C15) <-> cardiolipin (12-methyl-tetradecanoyl, anteiso-C15) + Glycerol  (cytosol)
   Genes: 657314.3.peg.1505 or 657314.3.peg.2392 or 657314.3.peg.822

68. anteisoheptadecanoyl-cardiolipin synthase
   2 Phosphatidylglycerol (14-methyl-hexadecanoyl, anteiso-C17) <-> cardiolipin (14-methyl-hexadecanoyl, anteiso-C17) + Glycerol  (cytosol)
   Genes: 657314.3.peg.1505 or 657314.3.peg.2392 or 657314.3.peg.822

69. isotetradecanoyl-cardiolipin synthase
   2 Phosphatidylglycerol (12-methyltridecanoyl, iso-C14) <-> cardiolipin (12-methyl-tridecanoyl, iso-C14) + Glycerol  (cytosol)
   Genes: 657314.3.peg.1505 or 657314.3.peg.2392 or 657314.3.peg.822

70. isopentadecanoyl-cardiolipin synthase
   2 Phosphatidylglycerol (13-methyltetradecanoyl, iso-C15) <-> cardiolipin (13-methyl-tetradecanoyl, iso-C15) + Glycerol  (cytosol)
   Genes: 657314.3.peg.1505 or 657314.3.peg.2392 or 657314.3.peg.822

71. isohexadecanoyl-cardiolipin synthase
   2 Phosphatidylglycerol (14-methylpentadecanoyl, iso-C16) <-> cardiolipin (14-methyl-pentadecanoyl, iso-C16) + Glycerol  (cytosol)
   Genes: 657314.3.peg.1505 or 657314.3.peg.2392 or 657314.3.peg.822

72. isoheptadecanoyl-cardiolipin synthase
   2 Phosphatidylglycerol (15-methyl-hexadecanoyl, iso-C17) <-> cardiolipin (15-methyl-hexadecanoyl, iso-C17) + Glycerol  (cytosol)
   Genes: 657314.3.peg.1505 or 657314.3.peg.2392 or 657314.3.peg.822

73. Glycerol Kinase, EC 2.7.1.30
   ATP + Glycerol -> ADP + Glycerol 3-phosphate + H+  (cytosol)
   Genes: 657314.3.peg.2303

74. glycerol-3-phosphate acyltransferase (C12:0), EC 2.3.1.15
   Dodecanoyl-ACP (n-C12:0ACP) + Glycerol 3-phosphate -> 1-acyl-sn-glycerol 3-phosphate(2-) + acyl carrier protein  (cytosol)
   Genes: 657314.3.peg.2345 and 657314.3.peg.2749

75. 1-tetradecanoyl-sn-glycerol 3-phosphate O-acyltransferase (n-C12:0), EC 2.3.1.51
   1-acyl-sn-glycerol 3-phosphate(2-) + Dodecanoyl-ACP (n-C12:0ACP) -> acyl carrier protein + 1,2-didodecanoyl-sn-glycerol 3-phosphate  (cytosol)
   Genes: 657314.3.peg.1104 or 657314.3.peg.887

76. CDP-diacylglycerol synthetase (n-C12:0), EC 2.7.7.41
   CTP + H+ + 1,2-didodecanoyl-sn-glycerol 3-phosphate -> CDP-1,2-didodecanoylglycerol + Diphosphate  (cytosol)
   Genes: 657314.3.peg.2884

77. Phosphatidylglycerol synthase (n-C12:0), EC 2.7.8.5
   CDP-1,2-didodecanoylglycerol + Glycerol 3-phosphate -> CMP + H+ + Phosphatidylglycerophosphate (didodecanoyl, n-C12:0)  (cytosol)
   Genes: 657314.3.peg.2385

78. Phosphatidylserine syntase (n-C12:0), EC 2.7.8.8
   CDP-1,2-didodecanoylglycerol + L-serine -> CMP + H+ + phosphatidylserine (didodecanoyl, n-C12:0)  (cytosol)
   Genes: 657314.3.peg.1642

79. Phosphatidylserine decarboxylase (n-C12:0), EC 4.1.1.65
   H+ + phosphatidylserine (didodecanoyl, n-C12:0) -> CO2 + phosphatidylethanolamine (didodecanoyl, n-C12:0)  (cytosol)
   Genes: 657314.3.peg.1643

80. Lysophospholipase L1 (2-acylglycerophosphotidate, n-C12:0)
   1-acyl-sn-glycerol 3-phosphate(2-) + H2O -> laurate + Glycerol 3-phosphate + H+  (cytosol)
   Genes: 657314.3.peg.518 or 657314.3.peg.999

81. glycerol-3-phosphate acyltransferase (C14:0), EC 2.3.1.15
   Glycerol 3-phosphate + Myristoyl-ACP (n-C14:0ACP) -> 1-tetradecanoyl-sn-glycerol 3-phosphate + acyl carrier protein  (cytosol)
   Genes: 657314.3.peg.2345 and 657314.3.peg.2749

82. 1-tetradecanoyl-sn-glycerol 3-phosphate O-acyltransferase (n-C14:0), EC 2.3.1.51
   1-tetradecanoyl-sn-glycerol 3-phosphate + Myristoyl-ACP (n-C14:0ACP) -> acyl carrier protein + 1,2-ditetradecanoyl-sn-glycerol 3-phosphate  (cytosol)
   Genes: 657314.3.peg.1104 or 657314.3.peg.887

83. Lysophospholipase L1 (2-acylglycerophosphotidate, n-C14:0)
   1-tetradecanoyl-sn-glycerol 3-phosphate + H2O -> Glycerol 3-phosphate + H+ + tetradecanoate (n-C14:0)  (cytosol)
   Genes: 657314.3.peg.518 or 657314.3.peg.999

84. glycerol-3-phosphate acyltransferase (C14:1), EC 2.3.1.15
   Glycerol 3-phosphate + cis-tetradec-7-enoyl-[acyl-carrier protein] (n-C14:1) -> 1-tetradec-7-enoyl-sn-glycerol 3-phosphate + acyl carrier protein  (cytosol)
   Genes: 657314.3.peg.2345 and 657314.3.peg.2749

85. 1-tetradec-7-enoyl-sn-glycerol 3-phosphate O-acyltransferase (n-C14:1), EC 2.3.1.51
   1-tetradec-7-enoyl-sn-glycerol 3-phosphate + cis-tetradec-7-enoyl-[acyl-carrier protein] (n-C14:1) -> acyl carrier protein + 1,2-ditetradec-7-enoyl-sn-glycerol 3-phosphate  (cytosol)
   Genes: 657314.3.peg.1104 or 657314.3.peg.887

86. CDP-diacylglycerol synthetase (n-C14:1), EC 2.7.7.41
   CTP + H+ + 1,2-ditetradec-7-enoyl-sn-glycerol 3-phosphate -> CDP-1,2-ditetradec-7-enoylglycerol + Diphosphate  (cytosol)
   Genes: 657314.3.peg.2884

87. Phosphatidylglycerol synthase (n-C14:1)
   CDP-1,2-ditetradec-7-enoylglycerol + Glycerol 3-phosphate -> CMP + H+ + Phosphatidylglycerophosphate (ditetradec-7-enoyl, n-C14:1)  (cytosol)
   Genes: 657314.3.peg.2385

88. Phosphatidylserine syntase (n-C14:1)
   CDP-1,2-ditetradec-7-enoylglycerol + L-serine -> CMP + H+ + phosphatidylserine (ditetradec-7-enoyl, n-C14:1)  (cytosol)
   Genes: 657314.3.peg.1642

89. Phosphatidylserine decarboxylase (n-C14:1)
   H+ + phosphatidylserine (ditetradec-7-enoyl, n-C14:1) -> CO2 + phosphatidylethanolamine (ditetradec-7-enoyl, n-C14:1)  (cytosol)
   Genes: 657314.3.peg.1643

90. Lysophospholipase L1 (2-acylglycerophosphotidate, n-C14:1)
   1-tetradec-7-enoyl-sn-glycerol 3-phosphate + H2O -> Glycerol 3-phosphate + H+ + tetradecenoate (n-C14:1)  (cytosol)
   Genes: 657314.3.peg.518 or 657314.3.peg.999

91. glycerol-3-phosphate acyltransferase (C16:0), EC 2.3.1.15
   Glycerol 3-phosphate + Palmitoyl-ACP (n-C16:0ACP) -> 1-hexadecanoyl-sn-glycerol 3-phosphate + acyl carrier protein  (cytosol)
   Genes: 657314.3.peg.2345 and 657314.3.peg.2749

92. 1-hexadecanoyl-sn-glycerol 3-phosphate O-acyltransferase (n-C16:0), EC 2.3.1.51
   1-hexadecanoyl-sn-glycerol 3-phosphate + Palmitoyl-ACP (n-C16:0ACP) -> acyl carrier protein + 1,2-dihexadecanoyl-sn-glycerol 3-phosphate  (cytosol)
   Genes: 657314.3.peg.1104 or 657314.3.peg.887

93. Lysophospholipase L1 (2-acylglycerophosphotidate, n-C16:0)
   1-hexadecanoyl-sn-glycerol 3-phosphate + H2O -> Glycerol 3-phosphate + H+ + Hexadecanoate (n-C16:0)  (cytosol)
   Genes: 657314.3.peg.518 or 657314.3.peg.999

94. glycerol-3-phosphate acyltransferase (C16:1), EC 2.3.1.15
   Glycerol 3-phosphate + cis-hexadec-9-enoyl-[acyl-carrier protein] (n-C16:1) -> 1-hexadec-9-enoyl-sn-glycerol 3-phosphate + acyl carrier protein  (cytosol)
   Genes: 657314.3.peg.2345 and 657314.3.peg.2749

95. 1-hexadec-7-enoyl-sn-glycerol 3-phosphate O-acyltransferase (n-C16:1), EC 2.3.1.51
   1-hexadec-9-enoyl-sn-glycerol 3-phosphate + cis-hexadec-9-enoyl-[acyl-carrier protein] (n-C16:1) -> acyl carrier protein + 1,2-dihexadec-9-enoyl-sn-glycerol 3-phosphate  (cytosol)
   Genes: 657314.3.peg.1104 or 657314.3.peg.887

96. CDP-diacylglycerol synthetase (n-C16:1), EC 2.7.7.41
   CTP + H+ + 1,2-dihexadec-9-enoyl-sn-glycerol 3-phosphate -> CDP-1,2-dihexadec-9-enoylglycerol + Diphosphate  (cytosol)
   Genes: 657314.3.peg.2884

97. Phosphatidylglycerol synthase (n-C16:1), EC 2.7.8.5
   CDP-1,2-dihexadec-9-enoylglycerol + Glycerol 3-phosphate -> CMP + H+ + Phosphatidylglycerophosphate (dihexadec-9-enoyl, n-C16:1)  (cytosol)
   Genes: 657314.3.peg.2385

98. Phosphatidylserine syntase (n-C16:1), EC 2.7.8.8
   CDP-1,2-dihexadec-9-enoylglycerol + L-serine -> CMP + H+ + phosphatidylserine (dihexadec-9-enoyl, n-C16:1)  (cytosol)
   Genes: 657314.3.peg.1642

99. Phosphatidylserine decarboxylase (n-C16:1), EC 4.1.1.65
   H+ + phosphatidylserine (dihexadec-9-enoyl, n-C16:1) -> CO2 + phosphatidylethanolamine (dihexadec-9enoyl, n-C16:1)  (cytosol)
   Genes: 657314.3.peg.1643

100. Lysophospholipase L1 (2-acylglycerophosphotidate, n-C16:1)
   1-hexadec-9-enoyl-sn-glycerol 3-phosphate + H2O -> Glycerol 3-phosphate + H+ + Hexadecenoate (n-C16:1)  (cytosol)
   Genes: 657314.3.peg.518 or 657314.3.peg.999

101. glycerol-3-phosphate acyltransferase (C18:0), EC 2.3.1.15
   Glycerol 3-phosphate + Octadecanoyl-ACP (n-C18:0ACP) -> 1-octadecanoyl-sn-glycerol 3-phosphate + acyl carrier protein  (cytosol)
   Genes: 657314.3.peg.2345 and 657314.3.peg.2749

102. 1-octadecanoyl-sn-glycerol 3-phosphate O-acyltransferase (n-C18:0), EC 2.3.1.51
   1-octadecanoyl-sn-glycerol 3-phosphate + Octadecanoyl-ACP (n-C18:0ACP) -> acyl carrier protein + 1,2-dioctadecanoyl-sn-glycerol 3-phosphate  (cytosol)
   Genes: 657314.3.peg.1104 or 657314.3.peg.887

103. Lysophospholipase L1 (2-acylglycerophosphotidate, n-C18:0)
   1-octadecanoyl-sn-glycerol 3-phosphate + H2O -> Glycerol 3-phosphate + H+ + octadecanoate (n-C18:0)  (cytosol)
   Genes: 657314.3.peg.518 or 657314.3.peg.999

104. glycerol-3-phosphate acyltransferase (C18:1), EC 2.3.1.15
   Glycerol 3-phosphate + cis-octadec-11-enoyl-[acyl-carrier protein] (n-C18:1) -> 1-octadec-11-enoyl-sn-glycerol 3-phosphate + acyl carrier protein  (cytosol)
   Genes: 657314.3.peg.2345 and 657314.3.peg.2749

105. 1-octadec-7-enoyl-sn-glycerol 3-phosphate O-acyltransferase (n-C18:1), EC 2.3.1.51
   1-octadec-11-enoyl-sn-glycerol 3-phosphate + cis-octadec-11-enoyl-[acyl-carrier protein] (n-C18:1) -> acyl carrier protein + 1,2-dioctadec-11-enoyl-sn-glycerol 3-phosphate  (cytosol)
   Genes: 657314.3.peg.1104 or 657314.3.peg.887

106. CDP-diacylglycerol synthetase (n-C18:1), EC 2.7.7.41
   CTP + H+ + 1,2-dioctadec-11-enoyl-sn-glycerol 3-phosphate -> CDP-1,2-dioctadec-11-enoylglycerol + Diphosphate  (cytosol)
   Genes: 657314.3.peg.2884

107. Phosphatidylglycerol synthase (n-C18:1), EC 2.7.8.5
   CDP-1,2-dioctadec-11-enoylglycerol + Glycerol 3-phosphate -> CMP + H+ + Phosphatidylglycerophosphate (dioctadec-11-enoyl, n-C18:1)  (cytosol)
   Genes: 657314.3.peg.2385

108. Phosphatidylserine syntase (n-C18:1), EC 2.7.8.8
   CDP-1,2-dioctadec-11-enoylglycerol + L-serine -> CMP + H+ + phosphatidylserine (dioctadec-11-enoyl, n-C18:1)  (cytosol)
   Genes: 657314.3.peg.1642

109. Phosphatidylserine decarboxylase (n-C18:1), EC 4.1.1.65
   H+ + phosphatidylserine (dioctadec-11-enoyl, n-C18:1) -> CO2 + phosphatidylethanolamine (dioctadec-11-enoyl, n-C18:1)  (cytosol)
   Genes: 657314.3.peg.1643

110. Lysophospholipase L1 (2-acylglycerophosphotidate, n-C18:1)
   1-octadec-11-enoyl-sn-glycerol 3-phosphate + H2O -> Glycerol 3-phosphate + H+ + octadecenoate (n-C18:1)  (cytosol)
   Genes: 657314.3.peg.518 or 657314.3.peg.999

111. glycerol-3-phosphate cytidylyltransferase, EC 2.7.7.39
   CTP + Glycerol 3-phosphate + H+ -> CDPglycerol + Diphosphate  (cytosol)
   Genes: 657314.3.peg.2897 and 657314.3.peg.2898

112. Glycerol-3-Phosphate Dehydrogenase (NAD), EC 1.1.1.8, 1.1.1.94
   Glycerol 3-phosphate + NAD+ <-> Dihydroxyacetone phosphate + H+ + NADH  (cytosol)
   Genes: 657314.3.peg.2748

113. glycerol-3-phosphate dehydrogenase (NADP), EC 1.1.1.94
   Glycerol 3-phosphate + NADP+ <-> Dihydroxyacetone phosphate + H+ + NADPH  (cytosol)
   Genes: 657314.3.peg.2748

114. dihydroxyacetone kinase, EC 2.7.1.29
   ATP + glycerone -> ADP + Dihydroxyacetone phosphate + H+  (cytosol)
   Genes: 657314.3.peg.1093 and 657314.3.peg.1094

115. Glycerophosphodiester Phosphodiesterase (Glycerophosphocholine), EC 3.1.4.2, 3.1.4.46
   sn-Glycero-3-phosphocholine + H2O -> Choline + Glycerol 3-phosphate + H+  (cytosol)
   Genes: 657314.3.peg.2206

116. Lysophospholipase L1 (2-acylglycerophosphoethanolamine, n-C12:0)
   1-Acyl-sn-glycero-3-phosphoethanolamine (n-C12:0) + H2O -> laurate + sn-Glycero-3-phosphoethanolamine + H+  (cytosol)
   Genes: 657314.3.peg.518 or 657314.3.peg.999

117. Glycerophosphodiester phosphodiesterase (Glycerophosphoethanolamine), EC 3.1.4.2, 3.1.4.46
   sn-Glycero-3-phosphoethanolamine + H2O -> Ethanolamine + Glycerol 3-phosphate + H+  (cytosol)
   Genes: 657314.3.peg.2206

118. Lysophospholipase L1 (2-acylglycerophosphoethanolamine, n-C14:0)
   1-Acyl-sn-glycero-3-phosphoethanolamine (n-C14:0) + H2O -> sn-Glycero-3-phosphoethanolamine + H+ + tetradecanoate (n-C14:0)  (cytosol)
   Genes: 657314.3.peg.518 or 657314.3.peg.999

119. Lysophospholipase L1 (2-acylglycerophosphoethanolamine, n-C14:1)
   1-Acyl-sn-glycero-3-phosphoethanolamine (n-C14:1) + H2O -> sn-Glycero-3-phosphoethanolamine + H+ + tetradecenoate (n-C14:1)  (cytosol)
   Genes: 657314.3.peg.518 or 657314.3.peg.999

120. Lysophospholipase L1 (2-acylglycerophosphoethanolamine, n-C16:0)
   1-Acyl-sn-glycero-3-phosphoethanolamine (n-C16:0) + H2O -> sn-Glycero-3-phosphoethanolamine + H+ + Hexadecanoate (n-C16:0)  (cytosol)
   Genes: 657314.3.peg.518 or 657314.3.peg.999

121. Lysophospholipase L1 (2-acylglycerophosphoethanolamine, n-C16:1)
   1-Acyl-sn-glycero-3-phosphoethanolamine (n-C16:1) + H2O -> sn-Glycero-3-phosphoethanolamine + H+ + Hexadecenoate (n-C16:1)  (cytosol)
   Genes: 657314.3.peg.518 or 657314.3.peg.999

122. Lysophospholipase L1 (2-acylglycerophosphoethanolamine, n-C18:0)
   1-Acyl-sn-glycero-3-phosphoethanolamine (n-C18:0) + H2O -> sn-Glycero-3-phosphoethanolamine + H+ + octadecanoate (n-C18:0)  (cytosol)
   Genes: 657314.3.peg.518 or 657314.3.peg.999

123. Lysophospholipase L1 (2-acylglycerophosphoethanolamine, n-C18:1)
   1-Acyl-sn-glycero-3-phosphoethanolamine (n-C18:1) + H2O -> sn-Glycero-3-phosphoethanolamine + H+ + octadecenoate (n-C18:1)  (cytosol)
   Genes: 657314.3.peg.518 or 657314.3.peg.999

124. Lysophospholipase L1 (2-acylglycerophosphoglycerol, n-C12:0)
   1-Acyl-sn-glycero-3-phosphoglycerol (n-C12:0) + H2O -> laurate + Glycerophosphoglycerol + H+  (cytosol)
   Genes: 657314.3.peg.518 or 657314.3.peg.999

125. Glycerophosphodiester phosphodiesterase (Glycerophosphoglycerol), EC 3.1.4.46
   Glycerophosphoglycerol + H2O -> Glycerol 3-phosphate + Glycerol + H+  (cytosol)
   Genes: 657314.3.peg.2206

126. Lysophospholipase L1 (2-acylglycerophosphoglycerol, n-C14:0)
   1-Acyl-sn-glycero-3-phosphoglycerol (n-C14:0) + H2O -> Glycerophosphoglycerol + H+ + tetradecanoate (n-C14:0)  (cytosol)
   Genes: 657314.3.peg.518 or 657314.3.peg.999

127. Lysophospholipase L1 (2-acylglycerophosphoglycerol, n-C14:1)
   1-Acyl-sn-glycero-3-phosphoglycerol (n-C14:1) + H2O -> Glycerophosphoglycerol + H+ + tetradecenoate (n-C14:1)  (cytosol)
   Genes: 657314.3.peg.518 or 657314.3.peg.999

128. Lysophospholipase L1 (2-acylglycerophosphoglycerol, n-C16:0)
   1-Acyl-sn-glycero-3-phosphoglycerol (n-C16:0) + H2O -> Glycerophosphoglycerol + H+ + Hexadecanoate (n-C16:0)  (cytosol)
   Genes: 657314.3.peg.518 or 657314.3.peg.999

129. Lysophospholipase L1 (2-acylglycerophosphoglycerol, n-C16:1)
   1-Acyl-sn-glycero-3-phosphoglycerol (n-C16:1) + H2O -> Glycerophosphoglycerol + H+ + Hexadecenoate (n-C16:1)  (cytosol)
   Genes: 657314.3.peg.518 or 657314.3.peg.999

130. Lysophospholipase L1 (2-acylglycerophosphoglycerol, n-C18:0)
   1-Acyl-sn-glycero-3-phosphoglycerol (n-C18:0) + H2O -> Glycerophosphoglycerol + H+ + octadecanoate (n-C18:0)  (cytosol)
   Genes: 657314.3.peg.518 or 657314.3.peg.999

131. Lysophospholipase L1 (2-acylglycerophosphoglycerol, n-C18:1)
   1-Acyl-sn-glycero-3-phosphoglycerol (n-C18:1) + H2O -> Glycerophosphoglycerol + H+ + octadecenoate (n-C18:1)  (cytosol)
   Genes: 657314.3.peg.518 or 657314.3.peg.999

132. Lysophospholipase L2 (2-acylglycerophosphotidate, n-C12:0), EC 3.1.1.5
   2-dodecanoyl-sn-glycerol 3-phosphate + H2O -> laurate + Glycerol 3-phosphate + 2 H+  (cytosol)
   Genes: 657314.3.peg.518 or 657314.3.peg.999

133. Lysophospholipase L2 (2-acylglycerophosphotidate, n-C14:0), EC 3.1.1.5
   2-tetradecanoyl-sn-glycerol 3-phosphate + H2O -> Glycerol 3-phosphate + 2 H+ + tetradecanoate (n-C14:0)  (cytosol)
   Genes: 657314.3.peg.518 or 657314.3.peg.999

134. Lysophospholipase L2 (2-acylglycerophosphotidate, n-C14:1), EC 3.1.1.5
   2-tetradec-7-enoyl-sn-glycerol 3-phosphate + H2O -> Glycerol 3-phosphate + 2 H+ + tetradecenoate (n-C14:1)  (cytosol)
   Genes: 657314.3.peg.518 or 657314.3.peg.999

135. Lysophospholipase L2 (2-acylglycerophosphotidate, n-C16:0), EC 3.1.1.5
   2-hexadecanoyl-sn-glycerol 3-phosphate + H2O -> Glycerol 3-phosphate + 2 H+ + Hexadecanoate (n-C16:0)  (cytosol)
   Genes: 657314.3.peg.518 or 657314.3.peg.999

136. Lysophospholipase L2 (2-acylglycerophosphotidate, n-C16:1)
   2-hexadec-9-enoyl-sn-glycerol 3-phosphate + H2O -> Glycerol 3-phosphate + 2 H+ + Hexadecenoate (n-C16:1)  (cytosol)
   Genes: 657314.3.peg.518 or 657314.3.peg.999

137. Lysophospholipase L2 (2-acylglycerophosphotidate, n-C18:0), EC 3.1.1.5
   2-octadecanoyl-sn-glycerol 3-phosphate + H2O -> Glycerol 3-phosphate + 2 H+ + octadecanoate (n-C18:0)  (cytosol)
   Genes: 657314.3.peg.518 or 657314.3.peg.999

138. Lysophospholipase L2 (2-acylglycerophosphotidate, n-C18:1)
   2-octadec-11-enoyl-sn-glycerol 3-phosphate + H2O -> Glycerol 3-phosphate + 2 H+ + octadecenoate (n-C18:1)  (cytosol)
   Genes: 657314.3.peg.518 or 657314.3.peg.999

139. Lysophospholipase L2 (2-acylglycerophosphoethanolamine, n-C12:0)
   2-Acyl-sn-glycero-3-phosphoethanolamine (n-C12:0) + H2O -> laurate + sn-Glycero-3-phosphoethanolamine + H+  (cytosol)
   Genes: 657314.3.peg.518 or 657314.3.peg.999

140. Lysophospholipase L2 (2-acylglycerophosphoethanolamine, n-C14:0)
   2-Acyl-sn-glycero-3-phosphoethanolamine (n-C14:0) + H2O -> sn-Glycero-3-phosphoethanolamine + H+ + tetradecanoate (n-C14:0)  (cytosol)
   Genes: 657314.3.peg.518 or 657314.3.peg.999

141. Lysophospholipase L2 (2-acylglycerophosphoethanolamine, n-C14:1)
   2-Acyl-sn-glycero-3-phosphoethanolamine (n-C14:1) + H2O -> sn-Glycero-3-phosphoethanolamine + H+ + tetradecenoate (n-C14:1)  (cytosol)
   Genes: 657314.3.peg.518 or 657314.3.peg.999

142. Lysophospholipase L2 (2-acylglycerophosphoethanolamine, n-C16:0), EC 3.1.1.5
   2-Acyl-sn-glycero-3-phosphoethanolamine (n-C16:0) + H2O -> sn-Glycero-3-phosphoethanolamine + H+ + Hexadecanoate (n-C16:0)  (cytosol)
   Genes: 657314.3.peg.518 or 657314.3.peg.999

143. Lysophospholipase L2 (2-acylglycerophosphoethanolamine, n-C16:1)
   2-Acyl-sn-glycero-3-phosphoethanolamine (n-C16:1) + H2O -> sn-Glycero-3-phosphoethanolamine + H+ + Hexadecenoate (n-C16:1)  (cytosol)
   Genes: 657314.3.peg.518 or 657314.3.peg.999

144. Lysophospholipase L2 (2-acylglycerophosphoethanolamine, n-C18:0), EC 3.1.1.5
   2-Acyl-sn-glycero-3-phosphoethanolamine (n-C18:0) + H2O -> sn-Glycero-3-phosphoethanolamine + H+ + octadecanoate (n-C18:0)  (cytosol)
   Genes: 657314.3.peg.518 or 657314.3.peg.999

145. Lysophospholipase L2 (2-acylglycerophosphoethanolamine, n-C18:1)
   2-Acyl-sn-glycero-3-phosphoethanolamine (n-C18:1) + H2O -> sn-Glycero-3-phosphoethanolamine + H+ + octadecenoate (n-C18:1)  (cytosol)
   Genes: 657314.3.peg.518 or 657314.3.peg.999

146. Lysophospholipase L2 (2-acylglycerophosphoglycerol, n-C12:0)
   2-Acyl-sn-glycero-3-phosphoglycerol (n-C12:0) + H2O -> laurate + Glycerophosphoglycerol + H+  (cytosol)
   Genes: 657314.3.peg.518 or 657314.3.peg.999

147. Lysophospholipase L2 (2-acylglycerophosphoglycerol, n-C14:0)
   2-Acyl-sn-glycero-3-phosphoglycerol (n-C14:0) + H2O -> Glycerophosphoglycerol + H+ + tetradecanoate (n-C14:0)  (cytosol)
   Genes: 657314.3.peg.518 or 657314.3.peg.999

148. Lysophospholipase L2 (2-acylglycerophosphoglycerol, n-C14:1)
   2-Acyl-sn-glycero-3-phosphoglycerol (n-C14:1) + H2O -> Glycerophosphoglycerol + H+ + tetradecenoate (n-C14:1)  (cytosol)
   Genes: 657314.3.peg.518 or 657314.3.peg.999

149. Lysophospholipase L2 (2-acylglycerophosphoglycerol, n-C16:0)
   2-Acyl-sn-glycero-3-phosphoglycerol (n-C16:0) + H2O -> Glycerophosphoglycerol + H+ + Hexadecanoate (n-C16:0)  (cytosol)
   Genes: 657314.3.peg.518 or 657314.3.peg.999

150. Lysophospholipase L2 (2-acylglycerophosphoglycerol, n-C16:1)
   2-Acyl-sn-glycero-3-phosphoglycerol (n-C16:1) + H2O -> Glycerophosphoglycerol + H+ + Hexadecenoate (n-C16:1)  (cytosol)
   Genes: 657314.3.peg.518 or 657314.3.peg.999

151. Lysophospholipase L2 (2-acylglycerophosphoglycerol, n-C18:0)
   2-Acyl-sn-glycero-3-phosphoglycerol (n-C18:0) + H2O -> Glycerophosphoglycerol + H+ + octadecanoate (n-C18:0)  (cytosol)
   Genes: 657314.3.peg.518 or 657314.3.peg.999

152. Lysophospholipase L2 (2-acylglycerophosphoglycerol, n-C18:1)
   2-Acyl-sn-glycero-3-phosphoglycerol (n-C18:1) + H2O -> Glycerophosphoglycerol + H+ + octadecenoate (n-C18:1)  (cytosol)
   Genes: 657314.3.peg.518 or 657314.3.peg.999